# Metabolic pathways - Acinetobacter baumannii 1656-2 (part 8 of 8)
KEGG pathway abx01100
Organism: Acinetobacter baumannii 1656-2 (Prokaryotes > Bacteria > other Gammaproteobacteria > Acinetobacter)
The steps and any description are KEGG's general ones. This genome's genes are matched to them by orthology.

## Further reactions
Cys-Gly <=> Glycine + L-Cysteine. Cys-Gly + H2O <=> L-Cysteine + Glycine (R00899, EC 3.4.11.1, 3.4.11.2, 3.4.13.-). Catalysed by leucyl aminopeptidase: ABK1_0279; aminopeptidase N: ABK1_1446; dipeptidase D: ABK1_1215.
Glutathione <=> (5-L-Glutamyl)-L-amino acid. Glutathione + L-Amino acid <=> Cys-Gly + (5-L-Glutamyl)-L-amino acid (R01262, EC 2.3.2.2). Catalysed by gamma-glutamyltranspeptidase / glutathione hydrolase: ABK1_0898.
Glutathione <=> R-S-Glutathione. RX + Glutathione <=> Halide + R-S-Glutathione (R03522, EC 2.5.1.18). Catalysed by glutathione S-transferase: ABK1_0169, ABK1_0261, ABK1_0445, ABK1_1447, ABK1_1629, ABK1_1632, ABK1_1904, ABK1_1984, ABK1_3190, ABK1_3715.
R-S-Glutathione <=> R-S-Cysteinylglycine. R-S-Glutathione + H2O <=> R-S-Cysteinylglycine + L-Glutamate (R03916, EC 2.3.2.2). Catalysed by gamma-glutamyltranspeptidase / glutathione hydrolase: ABK1_0898.
R-S-Cysteinylglycine <=> S-Substituted L-cysteine. R-S-Cysteinylglycine + H2O <=> S-Substituted L-cysteine + Glycine (R04951, EC 3.4.11.1, 3.4.11.2, 3.4.13.-). Catalysed by leucyl aminopeptidase: ABK1_0279; aminopeptidase N: ABK1_1446; dipeptidase D: ABK1_1215.
Glutathione disulfide <=> Glutathione. Hydrogen peroxide + 2 Glutathione <=> Glutathione disulfide + 2 H2O (R00274, EC 1.11.1.9). Catalysed by glutathione peroxidase: ABK1_0190, ABK1_1963.
L-Fuculose 1-phosphate <=> Glycerone phosphate. L-Fuculose 1-phosphate <=> Glycerone phosphate + (S)-Lactaldehyde (R02262, EC 4.1.2.17). Catalysed by L-fuculose-phosphate aldolase: ABK1_0231.
Nitroalkane <=> Nitrite. Ethylnitronate + Oxygen + Reduced FMN <=> Acetaldehyde + Nitrite + FMN + H2O (R00025, EC 1.13.12.16). Catalysed by nitronate monooxygenase: ABK1_2823.
(R)-Malate <=> Pyruvate. (R)-Malate + NAD+ <=> Pyruvate + CO2 + NADH + H+ (R00215, EC 1.1.1.83). Catalysed by tartrate dehydrogenase/decarboxylase / D-malate dehydrogenase: ABK1_0840.
4-Hydroxy-2-oxoglutarate <=> Glyoxylate. 4-Hydroxy-2-oxoglutarate <=> Pyruvate + Glyoxylate (R00470, EC 4.1.3.42). Catalysed by 2-dehydro-3-deoxyphosphogluconate aldolase / (4S)-4-hydroxy-2-oxoglutarate aldolase: ABK1_0527.
L-Asparagine <=> L-Aspartate. L-Asparagine + H2O <=> L-Aspartate + Ammonia (R00485, EC 3.5.1.1, 3.5.1.38). Catalysed by L-asparaginase: ABK1_0466; glutamin-(asparagin-)ase: ABK1_1959.
ITP <=> IMP. ITP + H2O <=> IMP + Diphosphate (R00720, EC 3.6.1.66). Catalysed by XTP/dITP diphosphohydrolase: ABK1_0511; nucleoside triphosphate diphosphatase: ABK1_0621.
ITP <=> IDP. ATP + IDP <=> ADP + ITP (R00722, EC 2.7.4.6). Catalysed by nucleoside-diphosphate kinase: ABK1_0539.
Ethanol <=> Acetaldehyde. Ethanol + NADP+ <=> Acetaldehyde + NADPH + H+ (R00746, EC 1.1.1.2). Catalysed by alcohol/geraniol dehydrogenase (NADP+): ABK1_3688; alcohol dehydrogenase (NADP+): ABK1_2338.
Ethanol <=> Acetaldehyde. Ethanol + NAD+ <=> Acetaldehyde + NADH + H+ (R00754, EC 1.1.1.1). Catalysed by alcohol dehydrogenase: ABK1_1489, ABK1_3024; S-(hydroxymethyl)glutathione dehydrogenase / alcohol dehydrogenase: ABK1_2267; alcohol dehydrogenase: ABK1_1439.
ADP-ribose <=> D-Ribose 5-phosphate. ADP-ribose + H2O <=> AMP + D-Ribose 5-phosphate (R01054, EC 3.6.1.13, 3.6.1.-). Catalysed by ADP-ribose diphosphatase: ABK1_0300.
Histamine <=> L-Histidine. L-Histidine <=> Histamine + CO2 (R01167, EC 4.1.1.22). Catalysed by histidine decarboxylase: ABK1_2695.
O-Acetyl-L-homoserine <=> L-Homocysteine. O-Acetyl-L-homoserine + Hydrogen sulfide <=> L-Homocysteine + Acetate (R01287, EC 2.5.1.49). Catalysed by O-acetylhomoserine (thiol)-lyase: ABK1_3471.
Acyl-[acyl-carrier protein] <=> trans-2,3-Dehydroacyl-[acyl-carrier protein]. Acyl-[acyl-carrier protein] + NADP+ <=> trans-2,3-Dehydroacyl-[acyl-carrier protein] + NADPH + H+ (R01404, EC 1.3.1.10). Catalysed by enoyl-[acyl-carrier protein] reductase I: ABK1_0577.
D-Xylonate <=> 2-Dehydro-3-deoxy-D-xylonate. D-Xylonate <=> 2-Dehydro-3-deoxy-D-xylonate + H2O (R02429, EC 4.2.1.82). Catalysed by xylonate dehydratase: ABK1_2347.
Cob(I)alamin <=> Cobamide coenzyme. ATP + Cob(I)alamin <=> Triphosphate + Cobamide coenzyme (R01492, EC 2.5.1.17). Catalysed by cob(I)alamin adenosyltransferase: ABK1_3179.
Deoxycytidine <=> dCMP. dCMP + H2O <=> Deoxycytidine + Orthophosphate (R01664, EC 3.1.3.5). Catalysed by 5'-nucleotidase: ABK1_2252; 5'/3'-nucleotidase: ABK1_2761.
Pyridoxal <=> Pyridoxamine. Pyridoxamine + H2O + Oxygen <=> Pyridoxal + Ammonia + Hydrogen peroxide (R01710, EC 1.4.3.5). Catalysed by pyridoxamine 5'-phosphate oxidase: ABK1_3565.
Pyridoxal <=> Pyridoxine. Pyridoxine + Oxygen <=> Pyridoxal + Hydrogen peroxide (R01711, EC 1.4.3.5). Catalysed by pyridoxamine 5'-phosphate oxidase: ABK1_3565.
(R)-S-Lactoylglutathione <=> (R)-Lactate. (R)-S-Lactoylglutathione + H2O <=> Glutathione + (R)-Lactate (R01736, EC 3.1.2.6). Catalysed by hydroxyacylglutathione hydrolase: ABK1_0422, ABK1_1295.
2-Keto-D-gluconic acid <=> D-Gluconic acid. D-Gluconic acid + NADP+ <=> 2-Keto-D-gluconic acid + NADPH + H+ (R01739, EC 1.1.1.215). Catalysed by glyoxylate/hydroxypyruvate/2-ketogluconate reductase: ABK1_1238.
O-Acetyl-L-homoserine <=> L-Homoserine. Acetyl-CoA + L-Homoserine <=> CoA + O-Acetyl-L-homoserine (R01776, EC 2.3.1.31). Catalysed by homoserine O-acetyltransferase/O-succinyltransferase: ABK1_0514.
Quinate <=> 3-Dehydroquinate. Quinate + PQQ <=> PQQH2 + 3-Dehydroquinate (R01873, EC 1.1.5.8). Catalysed by quinate dehydrogenase (quinone): ABK1_0725, ABK1_2458.
O-Acetyl-L-homoserine <=> L-Homocysteine. O-Acetyl-L-homoserine + Thiosulfate + Thioredoxin + H+ <=> L-Homocysteine + Sulfite + Thioredoxin disulfide + Acetate (R02026). Catalysed by O-acetylhomoserine (thiol)-lyase: ABK1_3471.
Imidazole-4-acetaldehyde <=> Imidazole-4-acetate. Imidazole-4-acetaldehyde + NAD+ + H2O <=> Imidazole-4-acetate + NADH + H+ (R04065, EC 1.2.1.3). Catalysed by aldehyde dehydrogenase (NAD+): ABK1_2729.
Arachidonate <=> Phosphatidylcholine. Phosphatidylcholine + H2O <=> 1-Acyl-sn-glycero-3-phosphocholine + Arachidonate (R01317, EC 3.1.1.4). Catalysed by phospholipase A1/A2: ABK1_2497.
Nicotinamide-beta-riboside <=> Nicotinamide D-ribonucleotide. Nicotinamide D-ribonucleotide + H2O <=> Nicotinamide-beta-riboside + Orthophosphate (R02323, EC 3.1.3.5). Catalysed by 5'-nucleotidase: ABK1_2252; 5'/3'-nucleotidase: ABK1_2761.
Nicotinamide D-ribonucleotide <=> NAD+. NAD+ + H2O <=> AMP + Nicotinamide D-ribonucleotide (R00103, EC 3.6.1.22, 3.6.1.9). Catalysed by NAD+ diphosphatase: ABK1_1112; nucleoside triphosphate diphosphatase: ABK1_0621.
Nicotinamide D-ribonucleotide <=> Nicotinamide. Nicotinamide D-ribonucleotide + Diphosphate <=> Nicotinamide + 5-Phospho-alpha-D-ribose 1-diphosphate (R01271, EC 2.4.2.12). Catalysed by nicotinamide phosphoribosyltransferase: ABK1_2329.
Nicotinamide D-ribonucleotide <=> Nicotinate D-ribonucleotide. Nicotinamide D-ribonucleotide + H2O <=> Nicotinate D-ribonucleotide + Ammonia (R02322, EC 3.5.1.42). Catalysed by nicotinamide-nucleotide amidase: ABK1_1621, ABK1_1871.
Deoxyuridine <=> dUMP. dUMP + H2O <=> Deoxyuridine + Orthophosphate (R02102, EC 3.1.3.5). Catalysed by 5'-nucleotidase: ABK1_2252; 5'/3'-nucleotidase: ABK1_2761.
(R)-S-Lactoylglutathione <=> Methylglyoxal. (R)-S-Lactoylglutathione <=> Glutathione + Methylglyoxal (R02530, EC 4.4.1.5). Catalysed by lactoylglutathione lyase: ABK1_2756.
beta-D-Fructose 6-phosphate <=> alpha-D-Glucose 6-phosphate. alpha-D-Glucose 6-phosphate <=> beta-D-Fructose 6-phosphate (R02740, EC 5.3.1.9). Catalysed by glucose-6-phosphate isomerase: ABK1_0102.
3-Oxoacyl-[acyl-carrier protein] <=> (3R)-3-Hydroxyacyl-[acyl-carrier protein]. (3R)-3-Hydroxyacyl-[acyl-carrier protein] + NADP+ <=> 3-Oxoacyl-[acyl-carrier protein] + NADPH + H+ (R02767, EC 1.1.1.100). Catalysed by 3-oxoacyl-[acyl-carrier protein] reductase: ABK1_0567, ABK1_0815, ABK1_1480, ABK1_1901, ABK1_2411, ABK1_2438.
(3R)-3-Hydroxyacyl-[acyl-carrier protein] <=> trans-2,3-Dehydroacyl-[acyl-carrier protein]. (3R)-3-Hydroxyacyl-[acyl-carrier protein] <=> trans-2,3-Dehydroacyl-[acyl-carrier protein] + H2O (R10208, EC 4.2.1.59). Catalysed by 3-hydroxyacyl-[acyl-carrier-protein] dehydratase: ABK1_2553.
UDP-N-acetylmuramoyl-L-alanine <=> UDP-N-acetylmuramoyl-L-alanyl-D-glutamate. ATP + UDP-N-acetylmuramoyl-L-alanine + D-Glutamate <=> ADP + Orthophosphate + UDP-N-acetylmuramoyl-L-alanyl-D-glutamate (R02783, EC 6.3.2.9). Catalysed by UDP-N-acetylmuramoylalanine--D-glutamate ligase: ABK1_0295.
UDP-N-acetylmuramoyl-L-alanyl-gamma-D-glutamyl-L-lysine <=> UDPMurNAc(oyl-L-Ala-D-gamma-Glu-L-Lys-D-Ala-D-Ala). ATP + UDP-N-acetylmuramoyl-L-alanyl-gamma-D-glutamyl-L-lysine + D-Alanyl-D-alanine <=> ADP + Orthophosphate + UDPMurNAc(oyl-L-Ala-D-gamma-Glu-L-Lys-D-Ala-D-Ala) (R04573, EC 6.3.2.10). Catalysed by UDP-N-acetylmuramoyl-tripeptide--D-alanyl-D-alanine ligase: ABK1_3450.
UDPMurNAc(oyl-L-Ala-D-gamma-Glu-L-Lys-D-Ala-D-Ala) <=> MurAc(oyl-L-Ala-D-gamma-Glu-L-Lys-D-Ala-D-Ala)-diphospho-undecaprenol. UDPMurNAc(oyl-L-Ala-D-gamma-Glu-L-Lys-D-Ala-D-Ala) + di-trans,poly-cis-Undecaprenyl phosphate <=> UMP + MurAc(oyl-L-Ala-D-gamma-Glu-L-Lys-D-Ala-D-Ala)-diphospho-undecaprenol (R05629, EC 2.7.8.13). Catalysed by phospho-N-acetylmuramoyl-pentapeptide-transferase: ABK1_3449.
MurAc(oyl-L-Ala-D-gamma-Glu-L-Lys-D-Ala-D-Ala)-diphospho-undecaprenol <=> Undecaprenyl-diphospho-N-acetylmuramoyl-(N-acetylglucosamine)-L-alanyl-gamma-D-glutamyl-L-lysyl-D-alanyl-D-alanine. MurAc(oyl-L-Ala-D-gamma-Glu-L-Lys-D-Ala-D-Ala)-diphospho-undecaprenol + UDP-N-acetyl-alpha-D-glucosamine <=> Undecaprenyl-diphospho-N-acetylmuramoyl-(N-acetylglucosamine)-L-alanyl-gamma-D-glutamyl-L-lysyl-D-alanyl-D-alanine + UDP (R05662, EC 2.4.1.227). Catalysed by UDP-N-acetylglucosamine--N-acetylmuramyl-(pentapeptide) pyrophosphoryl-undecaprenol N-acetylglucosamine transferase: ABK1_3585.
XTP <=> Xanthosine 5'-phosphate. XTP + H2O <=> Xanthosine 5'-phosphate + Diphosphate (R02720, EC 3.6.1.66). Catalysed by XTP/dITP diphosphohydrolase: ABK1_0511.
Pantetheine <=> Pantetheine 4'-phosphate. ATP + Pantetheine <=> ADP + Pantetheine 4'-phosphate (R02971, EC 2.7.1.33). Catalysed by type III pantothenate kinase: ABK1_0791.
UDP-N-acetylmuramoyl-L-alanine <=> UDP-N-acetylmuramate. ATP + UDP-N-acetylmuramate + L-Alanine <=> ADP + Orthophosphate + UDP-N-acetylmuramoyl-L-alanine (R03193, EC 6.3.2.8). Catalysed by UDP-N-acetylmuramate--alanine ligase: ABK1_3584.
4-Trimethylammoniobutanal <=> 4-Trimethylammoniobutanoate. 4-Trimethylammoniobutanal + NAD+ + H2O <=> 4-Trimethylammoniobutanoate + NADH + H+ (R03283, EC 1.2.1.3). Catalysed by aldehyde dehydrogenase (NAD+): ABK1_2729.
2-Carboxy-2,5-dihydro-5-oxofuran-2-acetate <=> 3-Carboxy-cis,cis-muconate (R03307, EC 5.5.1.2). Catalysed by 3-carboxy-cis,cis-muconate cycloisomerase: ABK1_2467.
3-Carboxy-cis,cis-muconate <=> 3,4-Dihydroxybenzoate. 3,4-Dihydroxybenzoate + Oxygen <=> 3-Carboxy-cis,cis-muconate (R01631, EC 1.13.11.3). Catalysed by protocatechuate 3,4-dioxygenase, alpha subunit: ABK1_2462; protocatechuate 3,4-dioxygenase, beta subunit: ABK1_2463.
2-Carboxy-2,5-dihydro-5-oxofuran-2-acetate <=> 2-Oxo-2,3-dihydrofuran-5-acetate. 2-Carboxy-2,5-dihydro-5-oxofuran-2-acetate <=> 2-Oxo-2,3-dihydrofuran-5-acetate + CO2 (R03470, EC 4.1.1.44). Catalysed by 4-carboxymuconolactone decarboxylase: ABK1_1155, ABK1_1817, ABK1_2339, ABK1_2464.
3'-AMP <=> Adenosine. 3'-AMP + H2O <=> Adenosine + Orthophosphate (R01562, EC 3.1.3.6). Catalysed by 5'/3'-nucleotidase: ABK1_2761.
3'-UMP <=> Uridine. 3'-UMP + H2O <=> Uridine + Orthophosphate (R01877, EC 3.1.3.6). Catalysed by 5'/3'-nucleotidase: ABK1_2761.
Carbamate <=> Carbamoyl phosphate. ATP + Carbamate <=> ADP + Carbamoyl phosphate (R01395, EC 6.3.5.5). Catalysed by carbamoyl-phosphate synthase large subunit: ABK1_2984; carbamoyl-phosphate synthase small subunit: ABK1_2983.
L-Selenocysteine <=> L-Alanine + Hydrogen selenide. L-Selenocysteine + Reduced acceptor <=> Hydrogen selenide + L-Alanine + Acceptor (R03599, EC 4.4.1.16). Catalysed by cysteine desulfurase / selenocysteine lyase: ABK1_1897.
Linoleate <=> Phosphatidylcholine. Phosphatidylcholine + H2O <=> 1-Acyl-sn-glycero-3-phosphocholine + Linoleate (R07064, EC 3.1.1.4). Catalysed by phospholipase A1/A2: ABK1_2497.
Glutaminyl-tRNA <=> L-Glutamine. ATP + L-Glutamine + tRNA(Gln) <=> AMP + Diphosphate + Glutaminyl-tRNA (R03652, EC 6.1.1.18). Catalysed by glutaminyl-tRNA synthetase: ABK1_1431.
Aminoacetone <=> Methylglyoxal. Aminoacetone + H2O + Oxygen <=> Methylglyoxal + Ammonia + Hydrogen peroxide (R02529, EC 1.4.3.21). Catalysed by primary-amine oxidase: ABK1_2433.
Phylloquinone <=> Phylloquinol. Phylloquinone + NADH + H+ <=> Phylloquinol + NAD+ (R03816, EC 1.6.5.2). Catalysed by NAD(P)H dehydrogenase (quinone): ABK1_3074; NAD(P)H dehydrogenase (quinone): ABK1_0834, ABK1_3026, ABK1_3282.
Glutaminyl-tRNA <=> L-Glutamyl-tRNA(Gln). Glutaminyl-tRNA + L-Glutamate + Orthophosphate + ADP <=> L-Glutamyl-tRNA(Gln) + L-Glutamine + ATP + H2O (R03905, EC 6.3.5.7). Catalysed by aspartyl-tRNA(Asn)/glutamyl-tRNA(Gln) amidotransferase subunit A: ABK1_3086; aspartyl-tRNA(Asn)/glutamyl-tRNA(Gln) amidotransferase subunit B: ABK1_3087; aspartyl-tRNA(Asn)/glutamyl-tRNA(Gln) amidotransferase subunit C: ABK1_3085.
3'-CMP <=> Cytidine. 3'-CMP + H2O <=> Cytidine + Orthophosphate (R02370, EC 3.1.3.6). Catalysed by 5'/3'-nucleotidase: ABK1_2761.
3-Hydroxyisovaleryl-CoA <=> 3-Methylcrotonyl-CoA. 3-Hydroxyisovaleryl-CoA <=> 3-Methylcrotonyl-CoA + H2O (R04137, EC 4.2.1.17). Catalysed by enoyl-CoA hydratase: ABK1_0139, ABK1_1789, ABK1_1842; 3-hydroxyacyl-CoA dehydrogenase / enoyl-CoA hydratase / 3-hydroxybutyryl-CoA epimerase: ABK1_3154; 3-hydroxyacyl-CoA dehydrogenase / enoyl-CoA hydratase / 3-hydroxybutyryl-CoA epimerase / enoyl-CoA isomerase: ABK1_0349.
2-Aminoethylphosphonate <=> Phosphonoacetaldehyde. 2-Aminoethylphosphonate + Pyruvate <=> Phosphonoacetaldehyde + L-Alanine (R04152, EC 2.6.1.37). Catalysed by 2-aminoethylphosphonate-pyruvate transaminase: ABK1_1827.
(2S,3S)-3-Hydroxy-2-methylbutanoyl-CoA <=> 2-Methylacetoacetyl-CoA. (2S,3S)-3-Hydroxy-2-methylbutanoyl-CoA + NAD+ <=> 2-Methylacetoacetyl-CoA + NADH + H+ (R04203, EC 1.1.1.35). Catalysed by 3-hydroxyacyl-CoA dehydrogenase / enoyl-CoA hydratase / 3-hydroxybutyryl-CoA epimerase: ABK1_3154; 3-hydroxyacyl-CoA dehydrogenase / enoyl-CoA hydratase / 3-hydroxybutyryl-CoA epimerase / enoyl-CoA isomerase: ABK1_0349.
(2S,3S)-3-Hydroxy-2-methylbutanoyl-CoA <=> 2-Methylbut-2-enoyl-CoA. (2S,3S)-3-Hydroxy-2-methylbutanoyl-CoA <=> 2-Methylbut-2-enoyl-CoA + H2O (R04204, EC 4.2.1.17). Catalysed by enoyl-CoA hydratase: ABK1_0139, ABK1_1789, ABK1_1842; 3-hydroxyacyl-CoA dehydrogenase / enoyl-CoA hydratase / 3-hydroxybutyryl-CoA epimerase: ABK1_3154; 3-hydroxyacyl-CoA dehydrogenase / enoyl-CoA hydratase / 3-hydroxybutyryl-CoA epimerase / enoyl-CoA isomerase: ABK1_0349.
2-Methylbut-2-enoyl-CoA <=> (S)-2-Methylbutanoyl-CoA. (S)-2-Methylbutanoyl-CoA + Acceptor <=> 2-Methylbut-2-enoyl-CoA + Reduced acceptor (R03172, EC 1.3.8.1, 1.3.8.7). Catalysed by butyryl-CoA dehydrogenase: ABK1_0138; acyl-CoA dehydrogenase: ABK1_2125, ABK1_2412, ABK1_2451, ABK1_3263.
O-1-Alk-1-enyl-2-acyl-sn-glycero-3-phosphoethanolamine <=> 1-Alkenyl-2-acylglycerol. O-1-Alk-1-enyl-2-acyl-sn-glycero-3-phosphoethanolamine + H2O <=> 1-Alkenyl-2-acylglycerol + Ethanolamine phosphate (R07381, EC 3.1.4.3). Catalysed by phospholipase C: ABK1_0075, ABK1_1487.
Phenylpropanoate <=> cis-3-(Carboxy-ethyl)-3,5-cyclo-hexadiene-1,2-diol. Phenylpropanoate + Oxygen + NADH + H+ <=> cis-3-(Carboxy-ethyl)-3,5-cyclo-hexadiene-1,2-diol + NAD+ (R06782, EC 1.14.12.19). Catalysed by 3-phenylpropionate/trans-cinnamate dioxygenase ferredoxin reductase component: ABK1_0936.
5-Hydroxyindoleacetaldehyde <=> 5-Hydroxyindoleacetate. 5-Hydroxyindoleacetaldehyde + NAD+ + H2O <=> 5-Hydroxyindoleacetate + H+ + NADH (R04903, EC 1.2.1.3). Catalysed by aldehyde dehydrogenase (NAD+): ABK1_2729.
L-Selenocystathionine <=> Selenohomocysteine. L-Selenocystathionine + H2O <=> Selenohomocysteine + Ammonia + Pyruvate (R04941, EC 4.4.1.13). Catalysed by cysteine-S-conjugate beta-lyase: ABK1_3331.
Selenohomocysteine <=> L-Selenomethionine. Selenohomocysteine + 5-Methyltetrahydropteroyltri-L-glutamate <=> L-Selenomethionine + Tetrahydropteroyltri-L-glutamate (R09365, EC 2.1.1.13, 2.1.1.14). Catalysed by 5-methyltetrahydrofolate--homocysteine methyltransferase: ABK1_0957; 5-methyltetrahydropteroyltriglutamate--homocysteine methyltransferase: ABK1_0715.
L-Selenomethionine <=> Selenomethionyl-tRNA(Met). ATP + L-Selenomethionine + tRNA(Met) <=> AMP + Diphosphate + Selenomethionyl-tRNA(Met) (R04773, EC 6.1.1.10). Catalysed by methionyl-tRNA synthetase: ABK1_0776.
Guanosine 3'-phosphate <=> Guanosine. Guanosine 3'-phosphate + H2O <=> Guanosine + Orthophosphate (R02148, EC 3.1.3.6). Catalysed by 5'/3'-nucleotidase: ABK1_2761.
trans-3-Chloroacrylic acid <=> trans-3-Chloroallyl aldehyde. trans-3-Chloroallyl aldehyde + H2O <=> trans-3-Chloroacrylic acid + 2 H+ (R05237, EC 1.2.1.3). Catalysed by aldehyde dehydrogenase (NAD+): ABK1_2729.
trans-3-Chloroallyl aldehyde <=> trans-3-Chloro-2-propene-1-ol. trans-3-Chloro-2-propene-1-ol + NAD+ <=> trans-3-Chloroallyl aldehyde + NADH + H+ (R05233, EC 1.1.1.1). Catalysed by alcohol dehydrogenase: ABK1_1489, ABK1_3024; S-(hydroxymethyl)glutathione dehydrogenase / alcohol dehydrogenase: ABK1_2267; alcohol dehydrogenase: ABK1_1439.
cis-3-Chloroacrylic acid <=> cis-3-Chloroallyl aldehyde. cis-3-Chloroallyl aldehyde + H2O <=> cis-3-Chloroacrylic acid + 2 H+ (R05238, EC 1.2.1.3). Catalysed by aldehyde dehydrogenase (NAD+): ABK1_2729.
cis-3-Chloroallyl aldehyde <=> cis-3-Chloro-2-propene-1-ol. cis-3-Chloro-2-propene-1-ol + NAD+ <=> cis-3-Chloroallyl aldehyde + NADH + H+ (R05234, EC 1.1.1.1). Catalysed by alcohol dehydrogenase: ABK1_1489, ABK1_3024; S-(hydroxymethyl)glutathione dehydrogenase / alcohol dehydrogenase: ABK1_2267; alcohol dehydrogenase: ABK1_1439.
Chloroacetic acid <=> Chloroacetaldehyde. Chloroacetaldehyde + NAD+ + H2O <=> Chloroacetic acid + NADH + H+ (R05286, EC 1.2.1.3). Catalysed by aldehyde dehydrogenase (NAD+): ABK1_2729.
Adipyl-CoA <=> 5-Carboxy-2-pentenoyl-CoA. Adipyl-CoA + FAD <=> 5-Carboxy-2-pentenoyl-CoA + FADH2 (R06943, EC 1.3.99.-). Catalysed by acyl-CoA dehydrogenase: ABK1_1830, ABK1_1843.
cis-2-Chloro-4-carboxymethylenebut-2-en-1,4-olide <=> 2-Chloromaleylacetate. cis-2-Chloro-4-carboxymethylenebut-2-en-1,4-olide + H2O <=> 2-Chloromaleylacetate (R05511, EC 3.1.1.45). Catalysed by carboxymethylenebutenolidase: ABK1_2236.
(R,R)-Tartaric acid <=> 2-Hydroxy-3-oxosuccinate. (R,R)-Tartaric acid + NAD+ <=> 2-Hydroxy-3-oxosuccinate + NADH + H+ (R06180, EC 1.1.1.93). Catalysed by tartrate dehydrogenase/decarboxylase / D-malate dehydrogenase: ABK1_0840.
1-(1-Alkenyl)-sn-glycero-3-phosphoethanolamine <=> O-1-Alk-1-enyl-2-acyl-sn-glycero-3-phosphoethanolamine. O-1-Alk-1-enyl-2-acyl-sn-glycero-3-phosphoethanolamine + H2O <=> 1-(1-Alkenyl)-sn-glycero-3-phosphoethanolamine + Carboxylate (R07379, EC 3.1.1.4). Catalysed by phospholipase A1/A2: ABK1_2497.
2-Fluorobenzoate <=> 2-Fluorocyclohexadiene-cis,cis-1,2-diol-1-carboxylate. 2-Fluorobenzoate + NADH + H+ + Oxygen <=> 2-Fluorocyclohexadiene-cis,cis-1,2-diol-1-carboxylate + NAD+ (R08100, EC 1.14.12.10). Catalysed by benzoate/toluate 1,2-dioxygenase subunit alpha: ABK1_1647; benzoate/toluate 1,2-dioxygenase subunit beta: ABK1_1646; benzoate/toluate 1,2-dioxygenase reductase component: ABK1_1645.
3-Fluorobenzoate <=> 5-Fluorocyclohexadiene-cis,cis-1,2-diol-1-carboxylate. 3-Fluorobenzoate + NADH + H+ + Oxygen <=> 5-Fluorocyclohexadiene-cis,cis-1,2-diol-1-carboxylate + NAD+ (R08109, EC 1.14.12.10). Catalysed by benzoate/toluate 1,2-dioxygenase subunit alpha: ABK1_1647; benzoate/toluate 1,2-dioxygenase subunit beta: ABK1_1646; benzoate/toluate 1,2-dioxygenase reductase component: ABK1_1645.
5-Fluorocyclohexadiene-cis,cis-1,2-diol-1-carboxylate <=> 4-Fluorocatechol. 5-Fluorocyclohexadiene-cis,cis-1,2-diol-1-carboxylate + NAD+ <=> 4-Fluorocatechol + NADH + CO2 + H+ (R08112, EC 1.3.1.25). Catalysed by dihydroxycyclohexadiene carboxylate dehydrogenase: ABK1_1644.
4-Fluorocatechol <=> 3-Fluoro-cis,cis-muconate. 4-Fluorocatechol + Oxygen <=> 3-Fluoro-cis,cis-muconate (R08115, EC 1.13.11.1). Catalysed by catechol 1,2-dioxygenase: ABK1_2425.
3-Fluoro-cis,cis-muconate <=> 4-Fluoromuconolactone (R08116, EC 5.5.1.1). Catalysed by muconate cycloisomerase: ABK1_2423.
4-Fluoromuconolactone <=> 2-Maleylacetate. 4-Fluoromuconolactone + H2O <=> 2-Maleylacetate + Hydrofluoric acid (R08121, EC 3.1.1.45). Catalysed by carboxymethylenebutenolidase: ABK1_2236.
4-Fluorobenzoate <=> 4-Fluorocyclohexadiene-cis,cis-1,2-diol-1-carboxylate. 4-Fluorobenzoate + NADH + H+ + Oxygen <=> 4-Fluorocyclohexadiene-cis,cis-1,2-diol-1-carboxylate + NAD+ (R08110, EC 1.14.12.10). Catalysed by benzoate/toluate 1,2-dioxygenase subunit alpha: ABK1_1647; benzoate/toluate 1,2-dioxygenase subunit beta: ABK1_1646; benzoate/toluate 1,2-dioxygenase reductase component: ABK1_1645.
4-Fluorocyclohexadiene-cis,cis-1,2-diol-1-carboxylate <=> 4-Fluorocatechol. 4-Fluorocyclohexadiene-cis,cis-1,2-diol-1-carboxylate + NAD+ <=> 4-Fluorocatechol + NADH + CO2 + H+ (R08113, EC 1.3.1.25). Catalysed by dihydroxycyclohexadiene carboxylate dehydrogenase: ABK1_1644.
FADH2 <=> FAD. FADH2 + NAD+ <=> FAD + NADH + H+ (R09748, EC 1.5.1.36). Catalysed by flavin-dependent trigonelline monooxygenase, reductase component: ABK1_1810; 4-hydroxyphenylacetate 3-hydroxylase, reductase component: ABK1_2436.
Reduced riboflavin <=> Riboflavin. Reduced riboflavin + NAD+ <=> Riboflavin + NADH + H+ (R09750, EC 1.5.1.36). Catalysed by 4-hydroxyphenylacetate 3-hydroxylase, reductase component: ABK1_2436.
L-Allothreonine <=> L-2-Amino-3-oxobutanoic acid. L-Allothreonine + NADP+ <=> L-2-Amino-3-oxobutanoic acid + NADPH + H+ (R10851, EC 1.1.1.381). Catalysed by 3-hydroxy acid dehydrogenase / malonic semialdehyde reductase: ABK1_2844.
(S)-2-Aminobutanoate <=> 2-Oxobutanoate. (S)-2-Aminobutanoate + 2-Oxoglutarate <=> 2-Oxobutanoate + L-Glutamate (R10991, EC 2.6.1.42). Catalysed by branched-chain amino acid aminotransferase: ABK1_3208.
(S)-2-Aminobutanoate <=> gamma-L-Glutamyl-L-2-aminobutyrate. ATP + L-Glutamate + (S)-2-Aminobutanoate <=> ADP + Orthophosphate + gamma-L-Glutamyl-L-2-aminobutyrate (R10993, EC 6.3.2.2). Catalysed by glutamate---cysteine ligase: ABK1_3617.
gamma-L-Glutamyl-L-2-aminobutyrate <=> Ophthalmate. ATP + gamma-L-Glutamyl-L-2-aminobutyrate + Glycine <=> ADP + Orthophosphate + Ophthalmate (R10994, EC 6.3.2.3). Catalysed by glutathione synthase: ABK1_3586.
H. pylori KDO2-lipid IVA <=> Stearoyl-KDO2-lipid IVA. Octadecanoyl-[acyl-carrier protein] + H. pylori KDO2-lipid IVA <=> Stearoyl-KDO2-lipid IVA + Acyl-carrier protein (R12193, EC 2.3.1.-). Catalysed by Kdo2-lipid IVA lauroyltransferase/acyltransferase: ABK1_0473, ABK1_1699.
2-Aminoethylphosphonate <=> Phosphonoacetaldehyde. 2-Aminoethylphosphonate + Oxygen + H2O <=> Phosphonoacetaldehyde + Ammonia + Hydrogen peroxide (R13389, EC 1.5.3.27). Catalysed by 2-(methylaminoethyl)phosphonate oxidase: ABK1_1826.
Acyl-[acyl-carrier protein] + Malonyl-[acyl-carrier protein] <=> 3-Oxoacyl-[acyl-carrier protein] + CO2 + Acyl-carrier protein (R02768, EC 2.3.1.179, 2.3.1.41). Catalysed by 3-oxoacyl-[acyl-carrier-protein] synthase I: ABK1_0120, ABK1_0565, ABK1_0851; 3-oxoacyl-[acyl-carrier-protein] synthase II: ABK1_0568.

## Other genes on the map
ABK1_3182: fatty acid desaturase [K00507; EC 1.14.19.1]
ABK1_0181: atpB [K02108]
ABK1_0183: atpF [K02109]
ABK1_0182: atpE [K02110]
ABK1_0185: atpA [K02111; EC 7.1.2.2, 7.2.2.1]
ABK1_0187: atpD [K02112; EC 7.1.2.2, 7.2.2.1]
ABK1_0184: atpH [K02113]
ABK1_0188: atpC [K02114]
ABK1_0186: atpG [K02115]
ABK1_1319: cyoC [K02299]
ABK1_1318: cyoD [K02300]
ABK1_3452: ftsI [K03587; EC 3.4.16.4]
ABK1_0975: mtgA [K03814; EC 2.4.99.28]
ABK1_2387: NADH dehydrogenase FAD-containing subunit [K03885; EC 1.6.5.9]
ABK1_2812: NADH dehydrogenase [K03885; EC 1.6.5.9]
ABK1_1205: mrcB [K05365; EC 2.4.99.28, 3.4.16.4]
ABK1_3446: PonA [K05366; EC 2.4.99.28, 3.4.16.4]
ABK1_1007: pbpA [K05515; EC 3.4.16.4]
ABK1_2764: dacC [K07258; EC 3.4.16.4]
ABK1_2811: D-alanyl-D-alanine carboxypeptidase [K07258; EC 3.4.16.4]
ABK1_0072: Fatty acid desaturase [K22769; EC 1.14.19.-]
ABK1_2787: Putative fatty acid desaturase [K22769; EC 1.14.19.-]
ABK1_0071: flavodoxin reductase family protein 1 [K22770]
ABK1_2788: Putative oxidoreductase [K22770]

## Modules complete in this genome
Valine/isoleucine biosynthesis, pyruvate => valine / 2-oxobutanoate => isoleucine (M00019)
Serine biosynthesis, glycerate-3P => serine (M00020)
Cysteine biosynthesis, serine => cysteine (M00021)
Shikimate pathway, phosphoenolpyruvate + erythrose-4P => chorismate (M00022)
Tryptophan biosynthesis, chorismate => tryptophan (M00023)
Phenylalanine biosynthesis, chorismate => phenylpyruvate => phenylalanine (M00024)
Tetrahydrofolate biosynthesis, GTP => THF (M00126)
Histidine biosynthesis, PRPP => histidine (M00026)
Ornithine biosynthesis, glutamate => ornithine (M00028)
De novo purine biosynthesis, PRPP + glutamine => IMP (M00048)
Adenine ribonucleotide biosynthesis, IMP => ADP,ATP (M00049)
Guanine ribonucleotide biosynthesis, IMP => GDP,GTP (M00050)
Pyrimidine ribonucleotide biosynthesis, UMP => UDP/UTP,CDP/CTP (M00052)
Deoxyribonucleotide biosynthesis, ADP/GDP/CDP/UDP => dATP/dGTP/dCTP/dUTP (M00053)
Tyrosine biosynthesis, chorismate => arogenate => tyrosine (M00040)
beta-Oxidation, acyl-CoA synthesis (M00086)
CMP-KDO biosynthesis, ribulose-5P => CMP-KDO (M00063)
Histidine degradation, histidine => N-formiminoglutamate => glutamate (M00045)
NADH:quinone oxidoreductase, prokaryotes (M00144)
Succinate dehydrogenase, prokaryotes (M00149)
Citrate cycle, first carbon oxidation, oxaloacetate => 2-oxoglutarate (M00010)
Citrate cycle, second carbon oxidation, 2-oxoglutarate => oxaloacetate (M00011)
Glyoxylate cycle (M00012)
Gluconeogenesis, oxaloacetate => fructose-6P (M00003)
PRPP biosynthesis, ribose-5P => PRPP (M00005)
Glutathione biosynthesis, glutamate => glutathione (M00118)
Pentose phosphate pathway, non-oxidative phase, fructose-6P => ribose-5P (M00007)
Citrate cycle (TCA cycle, Krebs cycle) (M00009)
Proline biosynthesis, glutamate => proline (M00015)
Lysine biosynthesis, succinyl-DAP pathway, aspartate => lysine (M00016)
Threonine biosynthesis, aspartate => homoserine => threonine (M00018)
Coenzyme A biosynthesis, pantothenate => CoA (M00120)
Heme biosynthesis, plants and bacteria, glutamate => heme (M00121)
Biotin biosynthesis, pimeloyl-ACP/CoA => biotin (M00123)
Purine degradation, xanthine => urea (M00546)
Betaine biosynthesis, choline => betaine (M00555)
Cytochrome o ubiquinol oxidase (M00417)
Benzoate degradation, benzoate => catechol / methylbenzoate => methylcatechol (M00551)
Anthranilate degradation, anthranilate => catechol (M00637)
Catechol ortho-cleavage, catechol => 3-oxoadipate (M00568)
Isoleucine biosynthesis, threonine => 2-oxobutanoate => isoleucine (M00570)
Pimeloyl-ACP biosynthesis, BioC-BioH pathway, malonyl-ACP => pimeloyl-ACP (M00572)
F-type ATPase, prokaryotes and chloroplasts (M00157)
Phosphate acetyltransferase-acetate kinase pathway, acetyl-CoA => acetate (M00579)
Leucine biosynthesis, 2-oxoisovalerate => 2-oxoisocaproate (M00432)
Fatty acid biosynthesis, elongation (M00083)
CAM (Crassulacean acid metabolism), dark (M00168)
Pyruvate oxidation, pyruvate => acetyl-CoA (M00307)
beta-Oxidation (M00087)
Phosphatidylethanolamine (PE) biosynthesis, PA => PS => PE (M00093)
Arginine biosynthesis, ornithine => arginine (M00844)
Siroheme biosynthesis, glutamyl-tRNA => siroheme (M00846)
Arginine succinyltransferase pathway, arginine => glutamate (M00879)
Lipoic acid biosynthesis, plants and bacteria, octanoyl-ACP => dihydrolipoyl-E2/H (M00881)
Pyrimidine deoxyribonucleotide biosynthesis, UDP => dTTP (M00938)
Hydroxyproline degradation, trans-4-hydroxy-L-proline => 2-oxoglutarate (M00948)
Proline degradation, proline => glutamate (M00970)
Guanine ribonucleotide degradation, GMP => Urate (M00959)
UDP-GlcNAc biosynthesis, prokaryotes, Fru-6P => UDP-GlcNAc (M00909)
Adenine ribonucleotide degradation, AMP => Urate (M00958)
Thiamine salvage pathway, HMP/HET => TMP (M00899)
UDP-MurNAc biosynthesis, Fru-6P => UDP-MurNAc (M00995)
PreQ1 biosynthesis, GTP => 7-Aminomethyl-7-deazaguanine (M00988)
UDP-MurNAc biosynthesis, anhMurNAc => UDP-MurNAc (M00996)
Methylcitrate cycle (M00982)

## Related pathways
Glycolysis / Gluconeogenesis; Citrate cycle (TCA cycle); Pentose phosphate pathway; Pentose and glucuronate interconversions; Fructose and mannose metabolism; Galactose metabolism; Ascorbate and aldarate metabolism; Fatty acid biosynthesis; Fatty acid degradation; Cutin, suberine and wax biosynthesis; Mycolic acid biosynthesis; Ubiquinone and other terpenoid-quinone biosynthesis; Oxidative phosphorylation; Arginine biosynthesis; Purine metabolism; Pyrimidine metabolism; Alanine, aspartate and glutamate metabolism; Glycine, serine and threonine metabolism; Monobactam biosynthesis; Cysteine and methionine metabolism; Valine, leucine and isoleucine degradation; Valine, leucine and isoleucine biosynthesis; Lysine biosynthesis; Lysine degradation; Arginine and proline metabolism; Carbapenem biosynthesis; Histidine metabolism; Tyrosine metabolism; Phenylalanine metabolism; Chlorocyclohexane and chlorobenzene degradation; Benzoate degradation; Fluorobenzoate degradation; Tryptophan metabolism; Phenylalanine, tyrosine and tryptophan biosynthesis; Novobiocin biosynthesis; beta-Alanine metabolism; Taurine and hypotaurine metabolism; Phosphonate and phosphinate metabolism; Selenocompound metabolism; Cyanoamino acid metabolism; D-Amino acid metabolism; Glutathione metabolism; Starch and sucrose metabolism; Amino sugar and nucleotide sugar metabolism; Streptomycin biosynthesis; Lipopolysaccharide biosynthesis; Biosynthesis of various nucleotide sugars; Exopolysaccharide biosynthesis; Peptidoglycan biosynthesis; Teichoic acid biosynthesis; Glycerolipid metabolism; Inositol phosphate metabolism; Glycerophospholipid metabolism; Ether lipid metabolism; alpha-Linolenic acid metabolism; Pyruvate metabolism; Xylene degradation; Toluene degradation; Chloroalkane and chloroalkene degradation; Naphthalene degradation; Aminobenzoate degradation; Glyoxylate and dicarboxylate metabolism; Nitrotoluene degradation; Propanoate metabolism; Styrene degradation; Butanoate metabolism; C5-Branched dibasic acid metabolism; One carbon pool by folate; Methane metabolism; Carbon fixation by Calvin cycle; Other carbon fixation pathways; Thiamine metabolism; Riboflavin metabolism; Vitamin B6 metabolism; Nicotinate and nicotinamide metabolism; Pantothenate and CoA biosynthesis; Biotin metabolism; Lipoic acid metabolism; Folate biosynthesis; Atrazine degradation; Porphyrin metabolism; Terpenoid backbone biosynthesis; Pinene, camphor and geraniol degradation; Nitrogen metabolism; Sulfur metabolism; Caprolactam degradation; Biosynthesis of various siderophores; Steroid degradation; Biosynthesis of various plant secondary metabolites; Biosynthesis of unsaturated fatty acids; Biosynthesis of siderophore group nonribosomal peptides
